1019.50 (emmamglass/Bacterial_Pathogens_GENRE_Database): Monoterpenoid biosynthesis
Organism: Capnocytophaga sputigena
3 reactions and 1 gene.
The model file names no subsystems; reactions are grouped by the subsystem or pathway that their identifiers have in BiGG, VMH, KEGG or MetaCyc, so a group may be only a fragment of its pathway.

1. (-)-Limonene,NADPH:oxygen oxidoreductase (6-hydroxylating) (rxn01786_c), EC 1.14.13.48
   O2 + Limonene + NADPH + H+ => (-)-trans-Carveol + H2O + NADP  (cytosol)
   Genes: ag:AAC25032

2. Carveol Dehydrogenase (rxn19263_c), EC 1.1.1.243
   NADP + (-)-trans-Carveol <=> Carvol + NADPH + H+  (cytosol)
   Genes: ag:AAC25032

3. (-)-Limonene,NADPH:oxygen oxidoreductase (7-hydroxylating) (rxn01788_c), EC 1.14.13.49
   NADPH + O2 + H+ + Limonene => Perillyl alcohol + H2O + NADP  (cytosol)
   Genes: ag:AAC25032